iCth446 (TrinhLab/ctherm-gem): Arginine and proline metabolism
Organism: an organism or community that the file does not name
19 reactions.
The model file names no subsystems; reactions are grouped by the subsystem or pathway that their identifiers have in BiGG, VMH, KEGG or MetaCyc, so a group may be only a fragment of its pathway.

reaction | equation | compartment | EC | gene rule | PMID
Acetylornithine transaminase | N-Acetylornithine + 2-Oxoglutarate <=> 2-Acetamido-5-oxopentanoate + L-Glutamate | cytoplasm | 2.6.1.11 | - | -
N-acetylglutamate synthase | L-Glutamate + Acetyl-CoA => CoA + H+ + N-Acetyl-L-glutamate | cytoplasm | 2.3.1.1 | - | -
Acetylglutamate kinase | H+ + ATP + N-Acetyl-L-glutamate => ADP + n-acetylglutamyl-phosphate | cytoplasm | 2.7.2.8 | - | -
N-acetyl-g-glutamyl-phosphate reductase | NADP + Phosphate + 2-Acetamido-5-oxopentanoate <=> n-acetylglutamyl-phosphate + NADPH | cytoplasm | 1.2.1.38 | - | -
Glutamate 5-kinase | H+ + L-Glutamate + ATP => ADP + L-Glutamyl 5-phosphate | cytoplasm | 2.7.2.11 | - | -
Glutamate-5-semialdehyde dehydrogenase | NADPH + L-Glutamyl 5-phosphate => NADP + L-Glutamate5-semialdehyde + Phosphate | cytoplasm | 1.2.1.41 | - | -
Acetylornithine deacetylase | N-Acetylornithine + H2O => Acetate + Ornithine | cytoplasm | 3.5.1.14, 3.5.1.16 | - | -
Ornithine carbamoyltransferase | Ornithine + Carbamoylphosphate <=> Phosphate + 2 H+ + Citrulline | cytoplasm | 2.1.3.3 | - | -
L erythro 4 Hydroxyglutamate2 oxoglutarate aminotransferase | 4-Hydroxy-L-glutamate + 2-Oxoglutarate => 4-Hydroxy-2-oxoglutarate + L-Glutamate | cytoplasm | 2.6.1.23 | - | -
ADMDCr | S-Adenosyl-L-methionine + H+ <=> S-Adenosylmethioninamine + CO2 | cytoplasm | - | - | -
Spermidine synthase | S-Adenosylmethioninamine + Putrescine => Spermidine + H+ + 5-Methylthioadenosine | cytoplasm | 2.5.1.16 | - | -
5  methylthioadenosine phosphorylase | Phosphate + H+ + 5-Methylthioadenosine => methylthioribose-1-phosphate + Adenine | cytoplasm | 2.4.2.28 | - | -
5-methylthioribose-1-phosphate isomerase | methylthioribose-1-phosphate <=> methylthioribulose-1-phosphate | cytoplasm | 5.3.1.23 | - | -
Carbamoyl-phosphate synthase (glutamine-hydrolysing) | H2CO3 + H2O + 2 ATP + L-Glutamine => 2 ADP + Phosphate + H+ + L-Glutamate + Carbamoylphosphate | cytoplasm | 6.3.5.5 | - | -
Argininosuccinate lyase | L-Argininosuccinate <=> L-Arginine + Fumarate | cytoplasm | 4.3.2.1 | - | -
Arginine decarboxylase | L-Arginine + H+ => Agmatine + CO2 | cytoplasm | 4.1.1.19 | - | -
Agmatinase | Agmatine + H2O => Urea + Putrescine | cytoplasm | 3.5.3.11 | - | -
Proline oxidase  L proline  NAD | L-Proline + NAD <=> NADH + 2 H+ + 1-Pyrroline-5-carboxylate | cytoplasm | 1.5.1.2, 1.5.99.8 | - | -
Pyrroline-5-carboxylate reductase | 2 H+ + NADPH + 1-Pyrroline-5-carboxylate => L-Proline + NADP | cytoplasm | 1.5.1.2 | - | -